Reactions with no subsystem in Listeria monocytogenes serotype 1/2a str. 10-0813
Subsystem of 1196166.3 (emmamglass/PATHGENN), a genome-scale metabolic model of Listeria monocytogenes serotype 1/2a str. 10-0813. It holds 94 reactions and 151 genes.
The model names genes by KEGG entries, such as labp:FJ695_01545. These are probably homologs, not this organism's own genes.

- ATP + N-Acetyl-beta-D-glucosamine <=> ADP + H+ + 2-acetamido-2-deoxy-1-O-phosphonato-alpha-D-glucopyranose in the cytosol. ATP:N-acetyl-D-glucosamine 1-phosphotransferase (EC 2.7.1.162), encoded by labp:FJ695_01545 or mro:MROS_1678.
- Adenylylselenate + ATP <=> 3'-Phosphoadenylylselenate + ADP + H+ in the cytosol. ATP:adenylylsulfate 3'-phosphotransferase (EC 2.7.1.25), encoded by dvn:HQ394_03370 or nio:NITINOP_1277 or rpe:RPE_1761 or bsk:BCA52141_I1379 or pmob:HG718_01310 or fer:FNB15_04195.
- N-Acetylmuramoyl-Ala + H2O <=> N-Acetyl-D-muramoate + L-Alanine in the cytosol. N-Acetylmuramoyl-Ala amidohydrolase (EC 3.5.1.28), encoded by lmo:lmo1521 or meku:HUW50_11945 or micg:GJV80_20440 or lmo:lmo0129 or lmo:lmo2558 or ssr:SALIVB_1124 or vac:E4Z98_09110 or btf:YBT020_15410 or non:NOS3756_29020 or aun:AWM73_00700 or bmq:BMQ_3195 or cdj:BFC22_03470 or roc:HF520_02550 or lmoq:LM6179_1969 or bcx:BCA_1108 or carc:NY10_944 or lmoc:LMOSLCC5850_1289 or bcx:BCA_2566.
- 0.5 L-Alanine + 0.25 L-Arginine + 0.5 L-Asparagine + 0.5 L-Aspartate + 0.05 L-Cysteine + 0.25 L-Glutamine + 0.5 L-Glutamate + 0.5 Glycine + 0.05 L-Histidine + 0.5 L-Isoleucine + 0.5 L-Leucine + 0.5 L-Lysine + 0.25 L-Methionine + 0.5 L-Phenylalanine + 0.25 L-Proline + 0.5 L-Serine + 0.5 L-Threonine + 0.05 L-Tryptophan + 0.25 L-Tyrosine + 0.5 L-Valine + H2O + 20 ATP => Protein biosynthesis + 20 ADP + 20 Phosphate in the cytosol. Protein biosynthesis, no gene assigned.
- 0.4 Protein biosynthesis + 0.15 RNA transcription + 0.05 DNA replication + 0.05 Lipid + 0.2 Cell Wall polymer + 0.2 Cofactor Pool + 20 H2O + 20 ATP => Biomass + 20 ADP + 20 Phosphate in the cytosol. Biomass Reaction, no gene assigned.
- 2-Hydroxyethyl-ThPP + Pyruvate <=> TPP + (2S)-2-hydroxy-2-methyl-3-oxobutanoate in the cytosol. (S)-2-Acetolactate pyruvate-lyase (carboxylating) (EC 2.2.1.6), encoded by lmn:LM5578_2208 or lmo:lmo1985 or lmo:lmo1984.
- 2-Oxobutyrate + 2-Hydroxyethyl-ThPP <=> 2-Aceto-2-hydroxybutanoate + TPP in the cytosol. (S)-2-Aceto-2-hydroxybutanoate pyruvate-lyase (carboxylating) (EC 2.2.1.6), encoded by lmn:LM5578_2208 or lmo:lmo1985 or lmo:lmo1984.
- Pyruvate + 2-Hydroxyethyl-ThPP <=> TPP + ALCTT in the cytosol. 2-Acetolactate pyruvate-lyase (carboxylating) (EC 2.2.1.6), encoded by lmn:LM5578_2208 or lmo:lmo1985 or lmo:lmo1984.
- 2 GTP <=> cdiGMP + 2 PPi + 2 H+ in the cytosol. Pled (EC 2.7.7.65), encoded by mbu:Mbur_1899 or asoc:CB4_03438 or noh:G5V57_28515 or gpi:GPICK_00345 or pep:AQ505_20000 or mmaz:MmTuc01_3093 or pca:Pcar_1042 or rpod:E0E05_07375 or geb:GM18_3068 or arp:NIES39_C01090 or kst:KSMBR1_1896 or hmr:Hipma_0333 or gba:J421_2715.
- H2O + cdiGMP <=> 5'-Phosphoguanylyl(3'->5')guanosine + H+ in the cytosol. Phosphodiesterase (Misleading) (EC 3.1.4.52), encoded by ecp:ECP_2965 or setc:CFSAN001921_24510 or zdf:AN401_00140 or salh:HMF8227_02526.
- cellobiose 6-phoshate + H2O <=> beta-D-Glucose + beta-D-Glucose 6-phosphate in the cytosol. 6-Phospho-Beta-D-Glucosyl-(1->4)-D-Glucose 6-Phosphoglucohydrolase (EC 3.2.1.86), encoded by lmo:lmo0574 or lmoc:LMOSLCC5850_0018 or lmt:LMRG_00012 or lmoe:BN418_0341 or sof:NCTC11214_02786 or lmt:LMRG_02017 or lmt:LMRG_02648 or lmo:lmo2771 or lmo:lmo2761 or lmn:LM5578_0549 or lmt:LMRG_00427 or lmn:LM5578_0316 or lmo:lmo0536.
- Fructoselysine 6-phosphate + H2O <=> D-Lysine + beta-D-Glucose 6-phosphate in the cytosol. R08125 (EC 3.5.-.-), encoded by alf:CFBP5473_24040.
- Cyanoglycoside + H2O <=> Cyanohydrin + D-Glucose in the cytosol. Cyanoglycoside glucohydrolase (EC 3.2.1.21), encoded by now:GBF35_11770 or lmt:LMRG_00064 or noa:BKM31_32915 or lmt:LMRG_02542 or lmt:LMRG_01916.
- Monocarboxylic acid amide + H2O <=> NH3 + Carboxylic acid in the cytosol. Monocarboxylic acid amide amidohydrolase (EC 3.5.1.4), encoded by vei:Veis_0353 or lmt:LMRG_02147 or lmo:lmo0849 or lagg:B0E33_10030 or fbt:D770_25305.
- Acyl-[acyl-carrier protein] + NADP <=> trans-2,3-Dehydroacyl-[acyl-carrier protein] + NADPH + H+ in the cytosol. 1.3.1.10-RXN (EC 1.3.1.104, 1.3.1.39), encoded by lmt:LMRG_02762 or lmo:lmo0970.
- 1,2-Diacyl-3-O-(alpha-D-glucopyranosyl)-sn-glycerol + UDP-glucose <=> Glcalpha1->2Glcalpha1->3acyl2Gro + UDP in the cytosol. Udp-Glucose:1,2-Diacyl-3-O-(Alpha-D-Glucopyranosyl)-Sn-Glycerol (1->2) Glucosyltransferase (EC 2.4.1.208), encoded by str:Sterm_3633.
- O2 + 2 Menaquinol <=> 2 H2O + 2 mql7 in the cytosol. menaquinol:O2 oxidoreductase (H+-transporting) (EC 1.10.3.12), encoded by lmo:lmo0016 or lmn:LM5578_3009 or lmt:LMRG_02443 or lmo:lmo0015.
- Neurosporene + H2 => zeta-Carotene in the cytosol. Zeta Carotene Hydrogen Donor Oxygen Oxidoreductase, encoded by lmn:LM5578_1082.
- 2-Inosose => D-2,3-Diketo 4-deoxy-epi-inositol + H2O in the cytosol. R05659, encoded by eav:EH197_20120 or gse:GT50_18755 or aalg:AREALGSMS7_04003.
- dTDPglucose <=> dTDP-galactose in the cytosol. dTDPglucose 4-epimerase (EC 5.1.3.2), encoded by mcl:MCCL_0656 or lmt:LMRG_01771 or caby:Cabys_1533.
- Methanol + H2O2 => Formaldehyde + 2 H2O in the cytosol. Methanol Hydrogen Peroxide Oxidoreductase (EC 1.11.1.21, 1.11.1.6, 1.11.1.7), encoded by lmt:LMRG_01912 or rsa:RSal33209_0845.
- 1,3-Bisphospho-D-glycerate + H2O => 3-Phosphoglycerate + Phosphate + H+ in the cytosol. Acylphosphatase (EC 3.6.1.7), encoded by lmo:lmo1381.
- Glycodeoxycholate + H2O <=> Deoxycholate + Glycine in the cytosol. Glycodeoxycholate amidohydrolase (EC 3.5.1.24), encoded by cbf:CLI_2250 or lmo:lmo2067.
- Taurodeoxycholate + H2O <=> Taurine + Deoxycholate in the cytosol. Taurodeoxycholate amidohydrolase (EC 3.5.1.24), encoded by cbf:CLI_2250 or lmo:lmo2067.
- D-Glc-beta-(1->4)-Glc-alpha-1-diphospho-ditrans,octacis-undecaprenol + GDP-mannose <=> D-Man-alpha-(1->3)-D-Glc-beta-(1->4)-D-Glc-alpha-1-diphospho-ditrans,octacis-undecaprenol + GDP in the cytosol. GDP-mannose:D-Glc-beta-(1->4)-Glc-alpha-1-diphospho-ditrans,octacis-undecaprenol 3-alpha-mannosyltransferase (EC 2.4.1.252), encoded by fes:HER31_17020.
- 2-Dehydro-D-galactonate + NADP <=> 2,5-diketo-D-gluconate + NADPH + H+ in the cytosol. 2-dehydro-L-idonate:NADP+ 5-oxidoreductase (EC 1.1.1.274), encoded by aori:SD37_31385 or nsl:BOX37_03250 or lmt:LMRG_02132 or sbh:SBI_02740.
- N-Acyl-L-homoserine lactone + H2O <=> N-Acyl-L-homoserine + H+ in the cytosol. N-acyl-L-homoserine-lactone lactonohydrolase (EC 3.1.1.81), encoded by gac:GACE_1504.
- D-Mannose1-phosphate + ALPHA-D-GLUCOSE => (Glc)1 (Man)1 + Phosphate in the cytosol. 4-O-beta-D-mannopyranosyl-D-glucopyranose:phosphate alpha-D-mannosyltransferase (EC 2.4.1.281), encoded by ahk:NCTC10172_01382.
- L-2-Amino-4-(hydroxymethylphosphinyl)butanoate + Acetyl-CoA <=> N-Acetylphinothricin + CoA + H+ in the cytosol. acetyl-CoA:phosphinothricin N-acetyltransferase (EC 2.3.1.183), encoded by saly:E8E00_06170.
- H2O + 2 NAD + L-Histidinol <=> 2 NADH + 3 H+ + L-Histidine in the cytosol. Histidinol dehydrogenase (EC 1.1.1.23), encoded by lmt:LMRG_00249.
- Vitamin K + NADH + H+ <=> Reduced Vitamin K + NAD in the cytosol. NADH:(quinone-acceptor) oxidoreductase (EC 1.6.5.2), encoded by lmt:LMRG_02813 or dgi:Desgi_2643 or lmt:LMRG_00129 or cpip:CJF12_05165.
- H2S + 3 H2O + NADP <=> NADPH + 5 H+ + Sulfite in the cytosol. Hydrogen Sulfide Nadp Oxidoreductase, encoded by vni:VIBNI_B0047 or rpc:RPC_0660.
- H2S2O3 + O-Acetyl-L-serine + trdrd <=> Acetate + H+ + Sulfite + L-Cysteine + trdox in the cytosol. O3-Acetyl-L-serine acetate-lyase (adding hydrogen sulfide) (EC 2.5.1.47, 2.5.1.49), encoded by lmo:lmo0223 or tpi:TREPR_0229 or lmo:lmo0595.
- L-Cysteine + O-Succinyl-L-homoserine => Cystathionine + Succinate + H+ in the cytosol. O-Succinylhomoserine (Thiol)-Lyase (EC 2.5.1.48), encoded by lmt:LMRG_01287.
- ATP + L-Tyrosine + L-Cysteine + 1-deoxy-D-xylulose5-phosphate => 4-Hydroxy-benzylalcohol + H2O + CO2 + PPi + AMP + L-Alanine + 2 H+ + 4-Methyl-5--2-phosphoethyl-thiazole in the cytosol. thiazole phosphate synthesis, no gene assigned.
- NAD + 4-Hydroxy-benzylalcohol => NADH + H+ + p-Hydroxybenzaldehyde in the cytosol. 4-hydroxy-benzyl-alcohol dehydrogenase, no gene assigned.
- Cobalt-precorrin 6B + 2 S-Adenosyl-L-methionine <=> Cobalt-precorrin 8 + CO2 + 2 S-Adenosyl-homocysteine + H+ in the cytosol. precorrin-6Y C5,15-methyltransferase (decarboxylating) (EC 2.1.1.132), encoded by lmo:lmo1195 or sso:SSO2303 or lmo:lmo1196.
- S-(3-Methylbutanoyl)-dihydrolipoamide + CoA <=> Isovaleryl-CoA + Dihydrolipoamide in the cytosol. Dihydrolipoyllysine-Residue (2-Methylpropanoyl)Transferase, Isovaleryl-Coa Forming (EC 2.3.1.168), encoded by lmt:LMRG_00824.
- NAD + Dihydrolipoamide <=> NADH + H+ + Lipoamide in the cytosol. Dihydrolipoamide Dehydrogenase (EC 1.8.1.4), encoded by lmo:lmo1055 or lmt:LMRG_00821.
- 3-Methyl-2-oxobutanoate + Lipoamide + H+ => S-(2-Methylpropionyl)-dihydrolipoamide + CO2 in the cytosol. 3-Methyl-2-Oxobutanoate:Lipoamide Oxidoreductase(Decarboxylating And Acceptor-2-Methylpropanoylating) (EC 1.2.4.4), encoded by lmn:LM5578_1513 or sta:STHERM_c19760 or lmo:lmo1372.
- 2-Oxo-3-methylvalerate + H+ + Lipoamide <=> S-(2-Methylbutanoyl)-dihydrolipoamide + CO2 in the cytosol. 2-oxoisovalerate dehydrogenase, putative / 3-methyl-2-oxobutanoate dehydrogenase, putative / branched-chain alpha-keto acid dehydrogenase E1 alpha subunit, putative (EC 1.2.4.4), encoded by lmn:LM5578_1513 or sta:STHERM_c19760 or lmo:lmo1372.
- CoA + S-(2-Methylbutanoyl)-dihydrolipoamide <=> 2-Methylbutyryl-CoA + Dihydrolipoamide in the cytosol. Dihydrolipoyllysine-Residue (2-Methylpropanoyl)Transferase, 2-Methylbutanoyl-Coa Forming (EC 2.3.1.168), encoded by lmt:LMRG_00824.
- Pyruvate + H+ + Lipoamide => CO2 + S-Acetyldihydrolipoamide in the cytosol. PYRUVATEDECARB-RXN (EC 1.2.4.1), encoded by lmo:lmo1052 or lmo:lmo1053.
- NAD + 4-(Phosphonooxy)-threonine => NADH + CO2 + 3-Amino-2-oxopropyl phosphate in the cytosol. 4-(phosphonooxy)threonine:NAD oxidoreductase (EC 1.1.1.262), encoded by rhj:HZY79_12550.
- 3-Oxo-2-methylpropanoate + NAD + CoA <=> NADH + CO2 + Propionyl-CoA in the cytosol. 2-Methyl-3-oxopropanoate:NAD+ oxidoreductase (CoA-propanoylating) (EC 1.2.1.27), encoded by lmt:LMRG_00076.
- 5beta-Cholestane-3alpha,7alpha,26-triol + NAD <=> 3alpha,7alpha-Dihydroxy-5beta-cholestan-26-al + NADH + H+ in the cytosol. rxn03282 (EC 1.1.1.1), encoded by reh:H16_B1699 or btw:BF38_4662.
- tRNA with a 3' cytidine + CTP <=> tRNA with a 3' CC + PPi + H+ in the cytosol. CTP:tRNA cytidylyltransferase (EC 2.7.7.72), encoded by lmt:LMRG_01052 or cni:Calni_0967 or hmo:HM1_1881 or lhg:JMUB5056_1365.
- tRNA with a 3' CC + ATP <=> tRNA with a 3' CCA end + PPi + H+ in the cytosol. ATP:tRNA adenylyltransferase (EC 2.7.7.72), encoded by lmt:LMRG_01052 or cni:Calni_0967 or hmo:HM1_1881 or lhg:JMUB5056_1365.
- H+ + 5 PRPP + 3 Quinolinate => 13 CO + 6 PPi + 3 Nicotinate ribonucleotide in the cytosol. Nicotinate Nucleotide Pyrophosphate Phosphoribosyltransferase Carboxylating, encoded by lmt:LMRG_01173.
- Adenosine 3-5-bisphosphate + H2O => Phosphate + AMP in the cytosol. 3'(2'),5'-BISPHOSPHATE-NUCLEOTIDASE-RXN (EC 3.1.3.7), encoded by plz:S4054249_14220 or lmoc:LMOSLCC5850_1639 or mrb:Mrub_0480 or dal:Dalk_2742.
- Selenomethionine + H2O + ATP <=> Se-Adenosylselenomethionine + Phosphate + PPi + H+ in the cytosol. Atp:L-Selenomethione S-Adenosyltransferase (EC 2.5.1.6), encoded by lmt:LMRG_01303.
- 4 Cytochrome c2+ + O2 + 4 H+ <=> 4 Cytochrome c3+ + 2 H2O in the cytosol. Cytochrome C Oxidase (EC 1.7.2.1, 1.9.3.1), encoded by dex:HWD60_17585 or hhy:Halhy_4875.
- ATP + D-Fructose <=> ADP + H+ + D-fructose-6-phosphate in the cytosol. Fructokinase (EC 2.7.1.1, 2.7.1.4), encoded by lmt:LMRG_02784.
- NADH + H+ + Oxidized glutathione <=> NAD + 2 GSH in the cytosol. glutathione-disulfide reductase (EC 1.8.1.7), encoded by lmoc:LMOSLCC5850_0909 or lmt:LMRG_00885.
- Purine + Ribose 1-phosphate => Nebularine + Phosphate in the cytosol. Purine-Nucleoside:Phosphate Ribosyltransferase (EC 2.4.2.1), encoded by lmt:LMRG_01003 or lmo:lmo1953.
- 14 Farnesylfarnesylgeraniol + 37 1-4-Dihydroxy-2-naphthoate <=> 27 CO2 + 14 PPi + 135 H+ + 47 2dmmq7 in the cytosol. R05617_c, encoded by lmo:lmo1677 or cml:BN424_3470.
- Base Q + tRNA guanine <=> tRNA queuine + Guanine in the cytosol. tRNA-guanine:queuine tRNA-ribosyltransferase (EC 2.4.2.29), encoded by lmo:lmo1530 or psf:PSE_3210.
- NADP + 6-O-phosphonato-alpha-D-glucopyranose <=> NADPH + H+ + 6-phospho-D-glucono-1-5-lactone in the cytosol. Glucose 6-Phosphate Dehydrogenase (G6P-A) (EC 1.1.1.49), encoded by lmo:lmo1978.
- tRNA uridine + C15812 + ATP <=> tRNA containing s2U + C15811 + PPi + AMP in the cytosol. [enzyme]-S-sulfanylcysteine:tRNA-uridine sulfurtransferase(ATP-hydrolysing) (EC 2.8.1.4), encoded by lmt:LMRG_01458.
- Citrate <=> Isocitrate in the cytosol. Aconitate Hydratase, Glyoxysome (EC 4.2.1.3), encoded by lmt:LMRG_01325.
- Dehydroferreirin + NADPH + 2 H+ <=> Ferreirin + NADP in the cytosol. ferreirin:NADP+ oxidoreductase (EC 1.3.1.45), encoded by vni:VIBNI_A1944.
- Glycerol-3-phosphate + Myristoyl-ACP => 1-tetradecanoyl-sn-glycerol 3-phosphate + ACP in the cytosol. glycerol-3-phosphate acyltransferase (C14:0) (EC 2.3.1.15), no gene assigned.
- 1-tetradecanoyl-sn-glycerol 3-phosphate + H+ + Myristoyl-ACP => 1,2-ditetradecanoyl-sn-glycerol 3-phosphate + ACP in the cytosol. 1-tetradecanoyl-sn-glycerol 3-phosphate O-acyltransferase (n-C14:0) (EC 2.3.1.51), no gene assigned.
- 1,2-ditetradecanoyl-sn-glycerol 3-phosphate + H2O => 1,2-Diacyl-sn-glycerol ditetradecanoyl + Phosphate + H+ in the cytosol. Phosphatidate phosphatase (n-C14:0) (EC 3.1.3.4), no gene assigned.
- UDP-glucose + 1,2-Diacyl-sn-glycerol ditetradecanoyl => Monoglucosyl-1,2 dimyristoylglycerol + UDP in the cytosol. myristoyl-UDP-glucosyltransferase (monoglucosyl), no gene assigned.
- 0.005 Diglucosyl-1,2 dipalmitoylglycerol + 0.005 Diglucosyl-1,2 dimyristoylglycerol + 0.005 Phosphatidylglycerophosphate ditetradecanoyl + 0.005 Phosphatidylglycerophosphate dihexadecanoyl + 0.005 Phosphatidylglycerol dioctadecanoyl + 0.005 Monoglucosyl-1,2 dipalmitoylglycerol + 0.005 Monoglucosyl-1,2 dimyristoylglycerol => Lipid in the cytosol. Lipid composition, no gene assigned.
- UDP-glucose + Monoglucosyl-1,2 dimyristoylglycerol => UDP + Diglucosyl-1,2 dimyristoylglycerol in the cytosol. myristoyl-UDP-glucosyltransferase (diglucosyl), no gene assigned.
- CTP + 1,2-ditetradecanoyl-sn-glycerol 3-phosphate => PPi + H+ + CDP-1,2-ditetradecanoylglycerol in the cytosol. CDP-diacylglycerol synthetase (n-C14:0) (EC 2.7.7.41), no gene assigned.
- CDP-1,2-ditetradecanoylglycerol + Glycerol-3-phosphate => Phosphatidylglycerophosphate ditetradecanoyl + CMP in the cytosol. Phosphatidylglycerol synthase (n-C14:0) (EC 2.7.8.5), no gene assigned.
- H+ + Glycerol-3-phosphate + Palmitoyl-CoA => CoA + 1-hexadecanoyl-sn-glycerol 3-phosphate in the cytosol. Glycerol-3-Phosphate: Acyl-Coa Acyltransferase (16:0) (EC 2.3.1.15), no gene assigned.
- 1-hexadecanoyl-sn-glycerol 3-phosphate + Palmitoyl-CoA => 1,2-dihexadecanoyl-sn-glycerol 3-phosphate + CoA in the cytosol. palmitoyl-1-acylglycerol-3-phosphate O-acyltransferase (EC 2.3.1.51), no gene assigned.
- CTP + 1,2-dihexadecanoyl-sn-glycerol 3-phosphate => PPi + H+ + CDP-1,2-dihexadecanoylglycerol in the cytosol. CDP-diacylglycerol synthetase (n-C16:0) (EC 2.7.7.41), no gene assigned.
- CDP-1,2-dihexadecanoylglycerol + Glycerol-3-phosphate => Phosphatidylglycerophosphate dihexadecanoyl + CMP in the cytosol. Phosphatidylglycerol synthase (n-C16:0) (EC 2.7.8.5), no gene assigned.
- H2O + 1,2-dihexadecanoyl-sn-glycerol 3-phosphate => Phosphate + H+ + 1,2-Diacyl-sn-glycerol dihexadecanoyl in the cytosol. Phosphatidate phosphatase (n-C16:0) (EC 3.1.3.4), no gene assigned.
- 1,2-Diacyl-sn-glycerol dihexadecanoyl + UDP-glucose => Monoglucosyl-1,2 dipalmitoylglycerol + UDP in the cytosol. palmitoyl-UDP-glucosyltransferase (monoglucosyl), no gene assigned.
- UDP-glucose + Monoglucosyl-1,2 dipalmitoylglycerol => UDP + Diglucosyl-1,2 dipalmitoylglycerol in the cytosol. palmitoyl-UDP-glucosyltransferase (diglucosyl), no gene assigned.
- dATP + 0.5 dCTP + TTP + 0.5 dGTP + 4 ATP + H2O => DNA replication + 4 ADP + 4 Phosphate + PPi in the cytosol. DNA replication, no gene assigned.
- 0.005 Mn2+ + 0.005 Na+ + 0.005 Ca2+ + 0.005 BIOT + 0.005 PAN + 0.005 Pyridoxol + 0.005 Folate + 0.005 Nicotinamide + 0.005 ABEE + 0.005 Riboflavin + 0.005 Thiamin + 0.005 Co2+ + 0.005 Mg + 0.005 Fe2+ + 0.005 K+ + 0.005 Cl- + 0.005 Acetyl-CoA + 0.0005 CoA + 0.0005 FAD + 0.005 NAD + 0.005 NADH + 0.005 NADP + 0.005 NADPH + 0.005 ATP + 0.005 ADP + 0.5 Phosphate + 0.005 PPi + 0.005 GTP + 0.005 GDP => Cofactor Pool in the cytosol. Cofactor Pool, no gene assigned.
- N-Acetyl-beta-D-mannosaminyl-1,4-N-acetyl-D- glucosaminyldiphosphoundecaprenol + CDPglycerol => Teichoic acid + CMP in the cytosol. Teichoic acid biosynthesis, no gene assigned.
- 1.5 generic peptidoglycan (mass) + 0.05 Teichoic acid => Cell Wall polymer in the cytosol. Gram positive cell wall biosynthesis, no gene assigned.
- 3 H2O + 3 NADPH + Selenide => 3 NADP + 10 H+ + Selenite in the cytosol. Hydrogen selenide:NADP+ oxidoreductase (EC 1.8.1.2), no gene assigned.
- 0.5 CTP + 0.5 UTP + 2 ATP + 0.5 GTP + H2O => RNA transcription + 2 ADP + 2 Phosphate + PPi in the cytosol. RNA transcription, no gene assigned.
- H2O + AIR => 2 Formate + 4 H+ + 4-Amino-5-phosphomethyl-2-methylpyrimidine in the cytosol. 4-amino-2-methyl-5-phosphomethylpyrimidine synthetase, no gene assigned.
- H+ + Glycerol-3-phosphate + Octadecanoyl-ACP => 1-octadecanoyl-sn-glycerol 3-phosphate + ACP in the cytosol. glycerol-3-phosphate acyltransferase (C18:0) (EC 2.3.1.15), no gene assigned.
- 1-octadecanoyl-sn-glycerol 3-phosphate + 2 H+ + Octadecanoyl-ACP => 1,2-dioctadecanoyl-sn-glycerol 3-phosphate + ACP in the cytosol. 1-octadecanoyl-sn-glycerol 3-phosphate O-acyltransferase (n-C18:0) (EC 2.3.1.51), no gene assigned.
- 1,2-dioctadecanoyl-sn-glycerol 3-phosphate + CTP => PPi + H+ + CDP-1,2-dioctadecanoylglycerol in the cytosol. CDP-diacylglycerol synthetase (n-C18:0) (EC 2.7.7.41), no gene assigned.
- CDP-1,2-dioctadecanoylglycerol + Glycerol-3-phosphate => Phosphatidylglycerophosphate dioctadecanoyl + CMP in the cytosol. Phosphatidylglycerol synthase (n-C18:0) (EC 2.7.8.5), no gene assigned.
- H2O + Phosphatidylglycerophosphate dioctadecanoyl => Phosphatidylglycerol dioctadecanoyl + Phosphate + H+ in the cytosol. phosphatidylglycerol phosphate phosphatase (n-C18:0) (EC 3.1.3.27), no gene assigned.
- GTP + Mevalonic acid => GDP + H+ + 5-phosphomevalonate in the cytosol. mevalonate kinase (gtp), no gene assigned.
- Undecaprenyl-diphospho-N-acetylmuramoyl-(N-acetylglucosamine)-L-alanyl-gamma-D-glutamyl-L-lysyl-D-alanyl-D-alanine + Undecaprenyl-diphospho-N-acetylmuramoyl--N-acetylglucosamine-L-ala-D-glu-meso-2-6-diaminopimeloyl-D-ala-D-ala + 4 ATP + H2O => generic peptidoglycan (mass) + Bactoprenyl diphosphate + 0.5 D-Alanine + 4 ADP + 4 Phosphate in the cytosol. Peptidoglycan synthesis, no gene assigned.
- Holo-[carboxylase] + ATP + H2CO3 <=> Carboxybiotin-carboxyl-carrier protein + ADP + Phosphate + H+ in the cytosol. biotin carboxylase (EC 6.3.4.14), encoded by lmo:lmo1357.
- Acetyl-CoA + Carboxybiotin-carboxyl-carrier protein <=> Malonyl-CoA + Holo-[carboxylase] in the cytosol. Acetyl-Coa Carboxylase (Biotin-Dependent) (EC 6.4.1.2), encoded by lmt:LMRG_01394 or lmt:LMRG_01395.
- 16 NADPH + Acetyl-CoA + 23 H+ + 8 Malonyl-CoA => ocdca + 7 H2O + 16 NADP + 9 CoA + 8 CO2 in the cytosol. B-Ketoacyl Synthetase (Octadecanoate), no gene assigned.
- 14 NADPH + Acetyl-CoA + 20 H+ + 7 Malonyl-CoA => 6 H2O + 14 NADP + 8 CoA + 7 CO2 + Palmitate in the cytosol. B-Ketoacyl Synthetase (Palmitate, N-C16:0), no gene assigned.

Genes: labp:FJ695_01545, mro:MROS_1678, dvn:HQ394_03370, nio:NITINOP_1277, rpe:RPE_1761, bsk:BCA52141_I1379, pmob:HG718_01310, fer:FNB15_04195, lmo:lmo1521, meku:HUW50_11945, micg:GJV80_20440, lmo:lmo0129, lmo:lmo2558, ssr:SALIVB_1124, vac:E4Z98_09110, btf:YBT020_15410, non:NOS3756_29020, aun:AWM73_00700, bmq:BMQ_3195, cdj:BFC22_03470, roc:HF520_02550, lmoq:LM6179_1969, bcx:BCA_1108, carc:NY10_944, lmoc:LMOSLCC5850_1289, bcx:BCA_2566, lmn:LM5578_2208, lmo:lmo1985, lmo:lmo1984, lmn:LM5578_1513, sta:STHERM_c19760, lmo:lmo1372, mbu:Mbur_1899, asoc:CB4_03438, noh:G5V57_28515, gpi:GPICK_00345, pep:AQ505_20000, mmaz:MmTuc01_3093, pca:Pcar_1042, rpod:E0E05_07375, geb:GM18_3068, arp:NIES39_C01090, kst:KSMBR1_1896, hmr:Hipma_0333, gba:J421_2715, lmo:lmo0574, lmoc:LMOSLCC5850_0018, lmt:LMRG_00012, lmoe:BN418_0341, sof:NCTC11214_02786, lmt:LMRG_02017, lmt:LMRG_02648, lmo:lmo2771, lmo:lmo2761, lmn:LM5578_0549, lmt:LMRG_00427, lmn:LM5578_0316, lmo:lmo0536, now:GBF35_11770, lmt:LMRG_00064, noa:BKM31_32915, lmt:LMRG_02542, lmt:LMRG_01916, vei:Veis_0353, lmt:LMRG_02147, lmo:lmo0849, lagg:B0E33_10030, fbt:D770_25305, lmt:LMRG_02762, lmo:lmo0970, str:Sterm_3633, lmo:lmo0016, lmn:LM5578_3009, lmt:LMRG_02443, lmo:lmo0015, lmn:LM5578_1082, lmo:lmo1055, lmt:LMRG_00821, eav:EH197_20120, gse:GT50_18755, aalg:AREALGSMS7_04003, mcl:MCCL_0656, lmt:LMRG_01771, caby:Cabys_1533, lmt:LMRG_01912, rsa:RSal33209_0845, ecp:ECP_2965, setc:CFSAN001921_24510, zdf:AN401_00140, salh:HMF8227_02526, lmo:lmo1381, cbf:CLI_2250, lmo:lmo2067, fes:HER31_17020, lmt:LMRG_01287, lmo:lmo1357, aori:SD37_31385, nsl:BOX37_03250, lmt:LMRG_02132, sbh:SBI_02740, gac:GACE_1504, ahk:NCTC10172_01382, saly:E8E00_06170, lmt:LMRG_00249, lmt:LMRG_02813, dgi:Desgi_2643, lmt:LMRG_00129, cpip:CJF12_05165, lmo:lmo1052, lmo:lmo1053, vni:VIBNI_B0047, rpc:RPC_0660, lmo:lmo1195, sso:SSO2303, lmo:lmo1196, lmt:LMRG_00824, rhj:HZY79_12550, alf:CFBP5473_24040, lmo:lmo0223, tpi:TREPR_0229, lmo:lmo0595, lmt:LMRG_00076, reh:H16_B1699, btw:BF38_4662, lmt:LMRG_01052, cni:Calni_0967, hmo:HM1_1881, lhg:JMUB5056_1365, lmt:LMRG_01173, plz:S4054249_14220, lmoc:LMOSLCC5850_1639, mrb:Mrub_0480, dal:Dalk_2742, lmt:LMRG_01303, dex:HWD60_17585, hhy:Halhy_4875, lmt:LMRG_02784, lmoc:LMOSLCC5850_0909, lmt:LMRG_00885, lmt:LMRG_01003, lmo:lmo1953, lmo:lmo1677, cml:BN424_3470, lmt:LMRG_01394, lmt:LMRG_01395, lmo:lmo1530, psf:PSE_3210, lmo:lmo1978, lmt:LMRG_01458, lmt:LMRG_01325, vni:VIBNI_A1944